Pentose and glucuronate interconversions in Escherichia coli 2853500
Subsystem of AGORA2 Escherichia coli 2853500, a genome-scale metabolic model of Escherichia coli 2853500, version 2.01. It holds 29 reactions and 48 genes.

1. 2-dehydro-3-deoxy-D-pentonate aldolase
   2-Dehydro-3-deoxy-L-pentonate ⇌ glycolaldehyde + Pyruvate  (cytosol)
   Genes: WP_001198699.1

2. 2-Dehydro-3-deoxy-D-fuconate glycolaldehyde
   2-Dehydro-3-deoxy-D-fuconate ⇌ (R)-lactaldehyde + Pyruvate  (cytosol)
   Genes: WP_001198699.1

3. lacaldehyde reductase (R-propane-1,2-diol forming), EC 1.1.1.77
   H+ + (R)-lactaldehyde + NADH ⇌ (R)-propane-1,2-diol + NAD+  (cytosol)
   Genes: EC2853500_RS07655 or WP_000013588.1

4. arabinose-5-phosphate isomerase, EC 5.3.1.13
   D-ribulose 5-phosphate(2-) ⇌ D-Arabinose 5-phosphate  (cytosol)
   Genes: EC2853500_RS05650 or EC2853500_RS07370

5. ATP:D-arabinose 5-phosphotransferase
   D-Arabinose + ATP ⇌ ADP + D-Arabinose 5-phosphate + H+  (cytosol)
   Genes: EC2853500_RS03450

6. altronate hydrolase, EC 4.2.1.7
   D-Altronate → 2-Dehydro-3-deoxy-D-gluconate + H2O  (cytosol)
   Genes: EC2853500_RS06185

7. 2-dehydro-3-deoxygluconokinase, EC 2.7.1.178, 2.7.1.45
   2-Dehydro-3-deoxy-D-gluconate + ATP → 2-Dehydro-3-deoxy-D-gluconate 6-phosphate + ADP + H+  (cytosol)
   Genes: EC2853500_RS04320

8. 2-deoxy-D-gluconate 3-dehydrogenase
   2-Dehydro-3-deoxy-D-gluconate + NAD+ ⇌ 2,5-Diketo-3-deoxy-D-gluconate + H+ + NADH  (cytosol)
   Genes: EC2853500_RS07375 or WP_000603517.1

9. L-arabinose isomerase, EC 5.3.1.4
   L-arabinose ⇌ L-Ribulose  (cytosol)
   Genes: (EC2853500_RS22310 or WP_000151734.1) or (WP_001170686.1 or EC2853500_RS12250 or EC2853500_RS15505)

10. 2-deoxy-D-gluconate 3-dehydrogenase
   2-Deoxy-D-gluconate + NAD+ ⇌ 3-Dehydro-2-deoxy-D-gluconate + H+ + NADH  (cytosol)
   Genes: EC2853500_RS07375 or WP_000603517.1

11. D ribose aldose ketose isomerase
   D-ribose ⇌ D-ribulose  (cytosol)
   Genes: EC2853500_RS14850

12. L-Galactono-1,4-lactone:oxygen 3-oxidoreductase
   L-Galactono-1,4-lactone + O2 ⇌ L-ascorbate + Hydrogen peroxide + H+  (cytosol)
   Genes: WP_000853959.1

13. D-Galactono-1,4-lactone hydroxyacylhydrolase
   gamma-D-Galactonolactone + H2O ⇌ D-Galactonate + H+  (cytosol)
   Genes: WP_000635545.1

14. ATP:D-galacturonate 1-phosphotransferase
   ATP + D-Galacturonate ⇌ ADP + D-Galacturonate 1-phosphate  (cytosol)
   Genes: WP_001295424.1

15. glucuronate isomerase (D-glucuronate), EC 5.3.1.12
   D-glucuronate ⇌ D-Fructuronate  (cytosol)
   Genes: WP_000187441.1 or EC2853500_RS06180

16. Mannonate oxidoreductase, EC 1.1.1.57
   D-Mannonate + NAD+ ⇌ D-Fructuronate + H+ + NADH  (cytosol)
   Genes: (WP_000848214.1 or EC2853500_RS15850 or EC2853500_RS00460 or WP_000527756.1) or WP_000208194.1

17. glucuronate isomerase (D-galacturonate), EC 5.3.1.12
   D-Galacturonate ⇌ D-Tagaturonate  (cytosol)
   Genes: EC2853500_RS06180 or WP_000187441.1

18. tagaturonate reductase, EC 1.1.1.58
   D-Altronate + NAD+ ⇌ H+ + NADH + D-Tagaturonate  (cytosol)
   Genes: EC2853500_RS15985

19. 3-keto-L-gulonate 6-phosphate decarboxylase, EC 4.1.1.85
   3-keto-L-gulonate-6-phosphate + H+ → CO2 + L-Xylulose 5-phosphate  (cytosol)
   Genes: EC2853500_RS01015

20. L-ribulose-5-phosphate 3-epimerase, EC 5.1.3.22, 5.-.-.-
   L-Ribulose 5-phosphate ⇌ L-Xylulose 5-phosphate  (cytosol)
   Genes: 1116020.3.4004_38.peg

21. D-mannonate hydrolyase, EC 4.2.1.8
   D-Mannonate → 2-Dehydro-3-deoxy-D-gluconate + H2O  (cytosol)
   Genes: EC2853500_RS00465 or WP_000438591.1

22. ATP:D-ribulose-5-phosphate 1-phosphotransferase, EC 2.7.1.19
   ATP + D-ribulose 5-phosphate(2-) ⇌ ADP + H+ + D-Ribulose 1,5-bisphosphate  (cytosol)
   Genes: WP_001499895.1 or EC2853500_RS00095

23. L-ribulose-phosphate 4-epimerase, EC 5.1.3.4
   L-Ribulose 5-phosphate ⇌ D-xylulose 5-phosphate(2-)  (cytosol)
   Genes: WP_000888642.1 or WP_001170846.1 or EC2853500_RS22315

24. Rhamnulokinase, EC 2.7.1.5
   ATP + L-xylulose ⇌ ADP + H+ + L-Xylulose 1-phosphate  (cytosol)
   Genes: WP_001712637.1 or EC2853500_RS19050

25. UDP-glucose 4,6-hydro-lyase (UDP-4-dehydro-6-deoxy-D-glucose-forming)
   UDPglucose ⇌ H2O + UDP-4-dehydro-6-deoxy-D-glucose  (cytosol)
   Genes: EC2853500_RS00465 or WP_000438591.1

26. UDPglucoseNAD+ oxidoreductase, EC 1.1.1.22
   H2O + 2 NAD+ + UDPglucose ⇌ 3 H+ + 2 NADH + UDP-D-glucuronate  (cytosol)
   Genes: WP_000704862.1 or EC2853500_RS12340

27. xylose isomerase, EC 5.3.1.5
   aldehydo-D-xylose ⇌ D-xylulose  (cytosol)
   Genes: (EC2853500_RS04105 or WP_001149592.1 or WP_001708307.1 or WP_001465685.1) or (WP_000790009.1 or EC2853500_RS01945)

28. 3-Dehydro-L-gulonate:NAD+ 2-oxidoreductase, EC 1.1.1.130
   3-dehydro-L-gulonate + NADP+ ⇌ (4R,5S)-4,5,6-trihydroxy-2,3-dioxohexanoate + H+ + NADPH  (cytosol)
   Genes: (WP_001712935.1 or EC2853500_RS04065) or (WP_001712935.1 or EC2853500_RS04065)

29. 2,3 dioxo-L-gulonate reductase, EC 1.1.1.-
   (4R,5S)-4,5,6-trihydroxy-2,3-dioxohexanoate + H+ + NADH → 3-dehydro-L-gulonate + NAD+  (cytosol)
   Genes: (EC2853500_RS04065 or WP_001712935.1) or (WP_001712935.1 or EC2853500_RS04065)

Genes: WP_001198699.1, WP_001712935.1, EC2853500_RS04065, EC2853500_RS05650, EC2853500_RS07370, EC2853500_RS06185, EC2853500_RS03450, EC2853500_RS22310, WP_000151734.1, WP_001170686.1, EC2853500_RS12250, EC2853500_RS15505, EC2853500_RS04320, EC2853500_RS07375, WP_000603517.1, EC2853500_RS14850, WP_000853959.1, WP_000635545.1, WP_001295424.1, WP_000187441.1, EC2853500_RS06180, EC2853500_RS01015, EC2853500_RS07655, WP_000013588.1, WP_000848214.1, EC2853500_RS15850, EC2853500_RS00460, WP_000527756.1, WP_000208194.1, EC2853500_RS00465, WP_000438591.1, WP_001499895.1, EC2853500_RS00095, 1116020.3.4004_38.peg, WP_000888642.1, WP_001170846.1, EC2853500_RS22315, WP_001712637.1, EC2853500_RS19050, EC2853500_RS15985, WP_000704862.1, EC2853500_RS12340, EC2853500_RS04105, WP_001149592.1, WP_001708307.1, WP_001465685.1, WP_000790009.1, EC2853500_RS01945